One subsystem of ML_bin_33_pep (JianfengLiu1/Biohydrogen_GEMs_iMeta), a genome-scale metabolic model of an organism or community that the file does not name: 4 reactions and 3 genes.
The model file names no subsystems; reactions are grouped by the subsystem or pathway that their identifiers have in BiGG, VMH, KEGG or MetaCyc, so a group may be only a fragment of its pathway.

- Deamino-NAD+ + H2O -> AMP + 2 H+ + Nicotinate D-ribonucleotide in the cytosol. Deamino-NAD+ nucleotidohydrolase (EC 3.6.1.22, 3.6.1.9), encoded by ML_bin_33_GM001432.
- ATP + Deamino-NAD+ + L-Glutamine + H2O -> AMP + L-Glutamate + H+ + NAD+ + Diphosphate in the cytosol. Nicotinate-mononucleotide adenylyltransferase (EC 6.3.5.1), encoded by ML_bin_33_GM000134.
- Phosphate + N Ribosylnicotinamide <-> H+ + Nicotinamide + Alpha-D-Ribose 1-phosphate in the cytosol. Purine nucleoside phosphorylase (EC 2.4.2.1), encoded by ML_bin_33_GM000248.
- H+ + Nicotinate + Alpha-D-Ribose 1-phosphate -> Nicotinate D-ribonucleoside + Phosphate in the cytosol. Nucleotide phosphatase (EC 2.4.2.1), encoded by ML_bin_33_GM000248.

Genes: ML_bin_33_GM001432, ML_bin_33_GM000134, ML_bin_33_GM000248

Subsystem: NAD Metabolism